# Ribosome - Campylobacter fetus subsp. venerealis 97/608
KEGG pathway cfx03010
Organism: Campylobacter fetus subsp. venerealis 97/608 (Prokaryotes > Bacteria > Campylobacterota > Campylobacter)
Derived from the reference map by orthology, which does not show that the pathway is active here.
Class: Genetic Information Processing > Translation

Genes
rpsA (CFV97608_1401): 30S ribosomal protein S1 [K02945]
rpsB (CFV97608_1581): 30S ribosomal protein S2 [K02967]
rpsC (CFV97608_0039): 30S ribosomal protein S3 [K02982]
rpsD (CFV97608_0058): 30S ribosomal protein S4 [K02986]
rpsE (CFV97608_0050): 30S ribosomal protein S5 [K02988]
rpsF (CFV97608_1183): 30S ribosomal protein S6 [K02990]
rpsG (CFV97608_1453): 30S ribosomal protein S7 [K02992]
rpsH (CFV97608_0047): 30S ribosomal protein S8 [K02994]
rpsI (CFV97608_0389): 30S ribosomal protein S9 [K02996]
rpsJ (CFV97608_0032): 30S ribosomal protein S10 [K02946]
rpsK (CFV97608_0057): 30S ribosomal protein S11 [K02948]
rpsL (CFV97608_1454): 30S ribosomal protein S12 [K02950]
rpsM (CFV97608_0056): 30S ribosomal protein S13 [K02952]
rpsN (CFV97608_0046): 30S ribosomal protein S14 [K02954]
rpsO (CFV97608_1151): 30S ribosomal protein S15 [K02956]
rpsP (CFV97608_1094): 30S ribosomal protein S16 [K02959]
rpsQ (CFV97608_0042): 30S ribosomal protein S17 [K02961]
rpsR (CFV97608_1185): 30S ribosomal protein S18 [K02963]
rpsS (CFV97608_0037): 30S ribosomal protein S19 [K02965]
rpsT (CFV97608_1844): 30S ribosomal protein S20 [K02968]
rpsU (CFV97608_0124): 30S ribosomal protein S21 [K02970]
rplA (CFV97608_1459): 50S ribosomal protein L1 [K02863]
rplB (CFV97608_0036): 50S ribosomal protein L2 [K02886]
rplC (CFV97608_0033): 50S ribosomal protein L3 [K02906]
rplD (CFV97608_0034): 50S ribosomal protein L4 [K02926]
rplE (CFV97608_0045): 50S ribosomal protein L5 [K02931]
rplF (CFV97608_0048): 50S ribosomal protein L6 [K02933]
rplL (CFV97608_1457): 50S ribosomal protein L7/L12 [K02935]
rplI (CFV97608_1057): 50S ribosomal protein L9 [K02939]
rplJ (CFV97608_1458): 50S ribosomal protein L10 [K02864]
rplK (CFV97608_1460): 50S ribosomal protein L11 [K02867]
rplM (CFV97608_0388): 50S ribosomal protein L13 [K02871]
rplN (CFV97608_0043): 50S ribosomal protein L14 [K02874]
rplO (CFV97608_0051): 50S ribosomal protein L15 [K02876]
rplP (CFV97608_0040): 50S ribosomal protein L16 [K02878]
rplQ (CFV97608_0060): 50S ribosomal protein L17 [K02879]
rplR (CFV97608_0049): 50S ribosomal protein L18 [K02881]
rplS (CFV97608_1090): 50S ribosomal protein L19 [K02884]
rplT (CFV97608_0115): 50S ribosomal protein L20 [K02887]
rplU (CFV97608_1672): 50S ribosomal protein L21 [K02888]
rplV (CFV97608_0038): 50S ribosomal protein L22 [K02890]
rplW (CFV97608_0035): 50S ribosomal protein L23 [K02892]
rplX (CFV97608_0044): 50S ribosomal protein L24 [K02895]
rplY (CFV97608_0337): 50S ribosomal protein L25 [K02897]
rpmA (CFV97608_1671): 50S ribosomal protein L27 [K02899]
rpmB (CFV97608_1029): 50S ribosomal protein L28 [K02902]
rpmC (CFV97608_0041): 50S ribosomal protein L29 [K02904]
rpmE (CFV97608_0288): 50S ribosomal protein L31 [K02909]
rpmF (CFV97608_0237): 50S ribosomal protein L32 [K02911]
rpmG (CFV97608_1464): 50S ribosomal protein L33 [K02913]
rpmH (CFV97608_0596): 50S ribosomal protein L34 [K02914]
rpmI (CFV97608_0116): 50S ribosomal protein L35 [K02916]
rpmJ (CFV97608_0055): 50S ribosomal protein L36 [K02919]
CFV97608_0155: 16S ribosomal RNA [K01977]
CFV97608_0550: 16S ribosomal RNA [K01977]
CFV97608_0638: 16S ribosomal RNA [K01977]
CFV97608_0157: 23S ribosomal RNA [K01980]
CFV97608_0552: 23S ribosomal RNA [K01980]
CFV97608_0640: 23S ribosomal RNA [K01980]
CFV97608_0158: 5S ribosomal RNA [K01985]
CFV97608_0641: 5S ribosomal RNA [K01985]
CFV97608_0553: 5S ribosomal RNA [K01985]
